SRR9206279.asm1 (Gibbons-Lab/2021_microbiome_course_data): Glyoxylate Metabolism
Organism: an organism or community that the file does not name
4 reactions and 3 genes.
The model file names no subsystems; reactions are grouped by the subsystem or pathway that their identifiers have in BiGG, VMH, KEGG or MetaCyc, so a group may be only a fragment of its pathway.

reaction | equation | compartment | EC | gene rule | PMID
Dehydroglycine Hydratase | Dehydroglycine + H2O + H+ → Glyoxylate + Ammonium | cytosol | - | none (spontaneous) | -
Glyoxalate carboligase | 2 Glyoxylate + H+ → 2-Hydroxy-3-oxopropanoate + CO2 | cytosol | 4.1.1.47 | k141_51_42 | -
Glycolate dehydrogenase (NAD) | Glyoxylate + H+ + NADH → Glycolate + NAD+ | cytosol | 1.1.1.26, 1.1.1.29, 1.1.1.79 | k141_14_159 or k141_32_63 | -
Glycolate dehydrogenase (NADP) | Glyoxylate + H+ + NADPH → Glycolate + NADP+ | cytosol | 1.1.1.79 | k141_14_159 or k141_32_63 | -

Genes: k141_51_42, k141_14_159, k141_32_63